Diaphorobacter-nitroreducens (paromita98/RECONSTRUCTION-OF-GENOME-SCALE-METABOLIC-MODEL): 3,8-divinyl-chlorophyllide a biosynthesis I (aerobic, light-dependent)
Organism: Diaphorobacter nitroreducens
7 reactions and 2 genes.

reaction | equation | compartment | EC | gene rule | PMID
Uroporphyrinogen-III carboxy-lyase | 4 H+ + UroporphyrinogenIII => 4 CO2 + CoproporphyrinogenIII | cytosol | 4.1.1.37 | NZ_CP016278_1_3642733_3641627 | -
Coproporphyrinogen:oxygen oxidoreductase(decarboxylating) | 2 H+ + O2 + CoproporphyrinogenIII => 2 H2O + 2 CO2 + ProtoporphyrinogenIX | cytosol | 1.3.3.3 | NZ_CP016278_1_1229158_1228229 | -
Protoporphyrinogen-IX:oxygen oxidoreductase | 3 O2 + 2 ProtoporphyrinogenIX => 6 H2O + 2 Protoporphyrin | cytosol | 1.3.3.4 | - | -
protoporphyrinogen oxidase (aerobic) | 1.5 O2 + ProtoporphyrinogenIX => 3 H2O + Protoporphyrin | cytosol | 1.3.3.4 | - | -
protoporphyrinogen oxidase (anaerobic) | 3 Fumarate + ProtoporphyrinogenIX => 3 Succinate + Protoporphyrin | cytosol | 1.3.3.4 | - | -
coproporphyrinogen oxidase | 2 H+ + 2 O2 + CoproporphyrinogenIII => 2 CO2 + 2 H2O2 + ProtoporphyrinogenIX | cytosol | 1.3.3.3 | NZ_CP016278_1_1229158_1228229 | -
Uroporphyrinogen I carboxy-lyase | 4 H+ + UroporphyrinogenI => 4 CO2 + CoproporphyrinogenI | cytosol | 4.1.1.37 | NZ_CP016278_1_3642733_3641627 | -

Genes: NZ_CP016278_1_3642733_3641627, NZ_CP016278_1_1229158_1228229